Inorganic Ion Transport and Metabolism in an organism or community that the file does not name
Subsystem of bin72.mdl (vicru93/Community-scale-metabolic-modelling-in-AD), a genome-scale metabolic model of an organism or community that the file does not name. It holds 9 reactions and 14 genes.
The model file names no subsystems; reactions are grouped by the subsystem or pathway that their identifiers have in BiGG, VMH, KEGG or MetaCyc, so a group may be only a fragment of its pathway.

reaction | equation | compartment | EC | gene rule | PMID
rxn05516_c0: Cadmium-translocating P-type ATPase | H2O [cytosol] + ATP [cytosol] + Cd2+ [cytosol] => ADP [cytosol] + Phosphate [cytosol] + H+ [cytosol] + Cd2+ [extracellular space] | several | 3.6.3.46, 3.6.3.3 | bin72.fa_assembly.RAST.CDS.767 | -
rxn08171_c0: arsenate reductase | 2 GSH + H+ + Arsenate <=> H2O + Oxidized glutathione + Arsenite | cytosol | - | bin72.fa_assembly.RAST.CDS.2818 and bin72.fa_assembly.RAST.CDS.2818_mRNA | -
rxn05174_c0: nickel transport via ABC system | H2O [cytosol] + ATP [cytosol] + Ni2+ [extracellular space] => ADP [cytosol] + Phosphate [cytosol] + H+ [cytosol] + Ni2+ [cytosol] | several | 3.6.3.24 | bin72.fa_assembly.RAST.CDS.1580 | -
rxn05145_c0: phosphate-transporting ATPase | H2O [cytosol] + ATP [cytosol] + Phosphate [extracellular space] => ADP [cytosol] + 2 Phosphate [cytosol] + H+ [cytosol] | several | 7.3.2.1, 3.6.3.27 | bin72.fa_assembly.RAST.CDS.1926_mRNA and bin72.fa_assembly.RAST.CDS.1928 and bin72.fa_assembly.RAST.CDS.1929_mRNA and bin72.fa_assembly.RAST.CDS.1926 and bin72.fa_assembly.RAST.CDS.1928_mRNA and bin72.fa_assembly.RAST.CDS.1927 and bin72.fa_assembly.RAST.CDS.1929 and bin72.fa_assembly.RAST.CDS.1927_mRNA | -
rxn05528_c0: Copper-transporting ATPase | H2O [cytosol] + ATP [cytosol] + Cu2+ [cytosol] => ADP [cytosol] + Phosphate [cytosol] + Cu2+ [extracellular space] + H+ [cytosol] | several | 3.6.3.4, 3.6.3.- | bin72.fa_assembly.RAST.CDS.767 | -
rxn05616_c0: magnesium transport in/out via permease (no H+) | Mg [cytosol] <=> Mg [extracellular space] | several | 1.A.35.-.- | bin72.fa_assembly.RAST.CDS.1064 and bin72.fa_assembly.RAST.CDS.1064_mRNA | -
rxn08715_c0: Mercury (Hg+2) ABC transporter (periplasm) | H2O [cytosol] + ATP [cytosol] + Hg2+ [cytosol] => ADP [cytosol] + Phosphate [cytosol] + H+ [cytosol] + Hg2+ [extracellular space] | several | - | bin72.fa_assembly.RAST.CDS.767 | -
rxn05195_c0: ATP phosphohydrolase (ferric-ion-transporting) | H2O [cytosol] + ATP [cytosol] + fe3 [extracellular space] => ADP [cytosol] + Phosphate [cytosol] + H+ [cytosol] + fe3 [cytosol] | several | 3.6.3.30 | - | -
rxn08502_e0: enterobactin Fe(III) binding (spontaneous) | Enterobactin + fe3 <=> Fe-enterochlin | extracellular space | - | - | -